bin28.fa_assembly.RAST.mdl (vicru93/Community-scale-metabolic-modelling-in-AD): Butanoate metabolism
Organism: an organism or community that the file does not name
3 reactions and 12 genes.
The model file names no subsystems; reactions are grouped by the subsystem or pathway that their identifiers have in BiGG, VMH, KEGG or MetaCyc, so a group may be only a fragment of its pathway.

1. Butanoyl-CoA:acetate CoA-transferase (rxn00875_c0), EC 2.8.3.8
   Acetate + Butyryl-CoA -> Acetyl-CoA + Butyrate  (cytosol)
   Genes: (bin28.fa_assembly.RAST.CDS.442_mRNA and bin28.fa_assembly.RAST.CDS.442) or (bin28.fa_assembly.RAST.CDS.443_mRNA and bin28.fa_assembly.RAST.CDS.443)
   Rhea 30074; KEGG R01179; MetaNetX MNXR106854

2. 4-Hydroxybutanoate:NAD+ oxidoreductase (rxn01201_c0), EC 1.2.1.16, 1.1.1.61
   NAD + 4-Hydroxybutanoate <-> NADH + H+ + 4-Oxobutanoate  (cytosol)
   Genes: bin28.fa_assembly.RAST.CDS.322 and bin28.fa_assembly.RAST.CDS.322_mRNA
   Rhea 23950, 23951; KEGG R01644; MetaNetX MNXR100140

3. Acetoacetate:CoA ligase (AMP-forming) (rxn00988_c0), EC 6.2.1.16
   ATP + CoA + Acetoacetate -> PPi + AMP + H+ + Acetoacetyl-CoA  (cytosol)
   Genes: bin28.fa_assembly.RAST.CDS.61 and bin28.fa_assembly.RAST.CDS.61_mRNA and bin28.fa_assembly.RAST.CDS.1302 and bin28.fa_assembly.RAST.CDS.1302_mRNA and bin28.fa_assembly.RAST.CDS.396_mRNA and bin28.fa_assembly.RAST.CDS.396
   Rhea 16120; KEGG R01357; MetaNetX MNXR95136

Genes: bin28.fa_assembly.RAST.CDS.442_mRNA, bin28.fa_assembly.RAST.CDS.442, bin28.fa_assembly.RAST.CDS.443_mRNA, bin28.fa_assembly.RAST.CDS.443, bin28.fa_assembly.RAST.CDS.322, bin28.fa_assembly.RAST.CDS.322_mRNA, bin28.fa_assembly.RAST.CDS.61, bin28.fa_assembly.RAST.CDS.61_mRNA, bin28.fa_assembly.RAST.CDS.1302, bin28.fa_assembly.RAST.CDS.1302_mRNA, bin28.fa_assembly.RAST.CDS.396_mRNA, bin28.fa_assembly.RAST.CDS.396